One subsystem of GCA_013009555.1 (dienerlab/2026_strain_course), a genome-scale metabolic model of an organism or community that the file does not name: 3 reactions and 1 gene.

- 2 H+ + NADH + beta-Alanine <=> H2O + NAD + 3-Aminopropanal in the cytosol. 3-aminopropanal:NAD+ oxidoreductase (EC 1.2.1.3), encoded by CP046176_1_517. KEGG R00904; MetaNetX MNXR95748.
- H2O + NAD + 4-Aminobutanal => 2 H+ + NADH + GABA in the cytosol. 4-aminobutanal:NAD+ 1-oxidoreductase (EC 1.2.1.3), encoded by CP046176_1_517. KEGG R02549; MetaNetX MNXR95191.
- 2 H2O + NAD + 1-Pyrroline => 2 H+ + NADH + GABA in the cytosol. 1-pyrroline dehydrogenase (EC 1.2.1.19), encoded by CP046176_1_517. MetaNetX MNXR114986.

Subsystem: putrescine degradation IV